Reactions with no subsystem in an organism or community that the file does not name (part 4 of 6)
Subsystem of BF_RA_Cellulose (itsamit/BovineGut), a genome-scale metabolic model of an organism or community that the file does not name. It holds 835 reactions and 471 genes.

438. Squalene epoxidase, endoplasmic reticular (NAD) (rxn13399_c0ra)
   NAD + Squalene 2,3-oxide + H2O -> Supraene + H+ + O2 + NADH  (c0ra)
   Genes: unknown gene

439. cpd10515[b] exchange (EX_cpd10515_b)
   <-> Fe2+  (extracellular space)

440. cpd00528[b] exchange (EX_cpd00528_b)
   <-> N2  (extracellular space)

441. cpd00012[b] exchange (EX_cpd00012_b)
   -> PPi  (extracellular space) Closed in the default model.

442. lactate oxidation (rxn08792_c0ra), EC 1.1.2.3
   L-Lactate + Ubiquinone-8 -> Pyruvate + Ubiquinol-8  (c0ra)

443. 2C-methyl-D-erythritol 2,4 cyclodiphosphate dehydratase (rxn05293_c0ra)
   NADH + H+ + 2-C-methyl-D-erythritol2-4-cyclodiphosphate -> H2O + NAD + 1-Hydroxy-2-methyl-2-butenyl 4-diphosphate  (c0ra)

444. cpd11746[b] exchange (EX_cpd11746_b)
   <-> Cellulose  (extracellular space)

445. cellulosebreakdown1 (rxn_Endglu_c0ra)
   Cellulose + H2O -> Cellodextrin  (extracellular space)
   Genes: celZ

446. cellulosebreakdown2 (rxn_Exoglu_c0ra)
   Cellodextrin + H2O -> 2 CELB  (extracellular space)
   Genes: celY

447. cellulosebreakdown3 (rxn_bglu_c0ra)
   CELB + H2O -> 2 D-Glucose  (extracellular space)
   Genes: bglB

448. cellulosebreakdown3 (rxn_bglu_c0bf)
   CELB + H2O -> 2 D-Glucose  (extracellular space)
   Genes: bglB

449. cellulosebreakdown2 (rxn_Exoglu_c0bf)
   Cellodextrin + H2O -> 2 CELB  (extracellular space)
   Genes: celY

450. EX_cpd00106_b
   Fumarate ->  (extracellular space) Closed in the default model.

451. EX_cpd00036_b
   Succinate ->  (extracellular space)

452. EX_cpd11585_b
   L-alanylglycine ->  (extracellular space) Closed in the default model.

453. EX_cpd11582_b
   ala-L-Thr-L ->  (extracellular space) Closed in the default model.

454. EX_cpd11586_b
   ala-L-glu-L ->  (extracellular space) Closed in the default model.

455. EX_cpd00635_b
   Cbl ->  (extracellular space) Closed in the default model.

456. EX_cpd00023_b
   L-Glutamate ->  (extracellular space) Closed in the default model.

457. EX_cpd01017_b
   Cys-Gly ->  (extracellular space) Closed in the default model.

458. EX_cpd11591_b
   Gly-Met ->  (extracellular space) Closed in the default model.

459. EX_cpd11593_b
   ala-L-asp-L ->  (extracellular space) Closed in the default model.

460. EX_cpd15605_b
   Gly-Phe ->  (extracellular space) Closed in the default model.

461. EX_cpd00154_b
   Xylose ->  (extracellular space) Closed in the default model.

462. EX_cpd15603_b
   Gly-Cys ->  (extracellular space) Closed in the default model.

463. EX_cpd11580_b
   Gly-Gln ->  (extracellular space) Closed in the default model.

464. EX_cpd00224_b
   L-Arabinose ->  (extracellular space) Closed in the default model.

465. EX_cpd00423_b
   Vitamin B12r ->  (extracellular space) Closed in the default model.

466. EX_cpd01242_b
   Thyminose ->  (extracellular space) Closed in the default model.

467. EX_cpd01048_b
   Arsenate ->  (extracellular space) Closed in the default model.

468. EX_cpd15606_b
   Gly-Tyr ->  (extracellular space) Closed in the default model.

469. EX_cpd11589_b
   gly-asp-L ->  (extracellular space) Closed in the default model.

470. EX_cpd00105_b
   D-Ribose ->  (extracellular space) Closed in the default model.

471. EX_cpd11588_b
   gly-pro-L ->  (extracellular space) Closed in the default model.

472. EX_cpd15604_b
   Gly-Leu ->  (extracellular space) Closed in the default model.

473. EX_cpd03424_b
   Vitamin B12 ->  (extracellular space) Closed in the default model.

474. EX_cpd11592_b
   gly-glu-L ->  (extracellular space) Closed in the default model.

475. EX_cpd11587_b
   Ala-Gln ->  (extracellular space) Closed in the default model.

476. EX_cpd04098_b
   Arsenite ->  (extracellular space) Closed in the default model.

477. EX_cpd11590_b
   met-L-ala-L ->  (extracellular space) Closed in the default model.

478. EX_cpd11581_b
   gly-asn-L ->  (extracellular space) Closed in the default model.

479. EX_cpd00644_b
   PAN ->  (extracellular space) Closed in the default model.

480. N-Acyl-L-aspartate amidohydrolase (rxn00390_c0bf), EC 3.5.1.15
   H2O + N-Acyl-L-aspartate <-> L-Aspartate + Carboxylic acid  (c0bf)
   Genes: fig|6666666.1032887.peg.434

481. aminopeptidase (rxn12637_c0bf), EC 3.4.13.18
   gly-asp-L + H2O <-> Glycine + L-Aspartate  (c0bf)
   Genes: fig|6666666.1032887.peg.2852 or fig|6666666.1032887.peg.2639

482. Gly-Phe aminopeptidase (rxn12846_c0bf), EC 3.4.11.2
   Gly-Phe + H2O <-> L-Phenylalanine + Glycine  (c0bf)
   Genes: fig|6666666.1032887.peg.2852 or fig|6666666.1032887.peg.2639

483. aminopeptidase (rxn12641_c0bf), EC 3.4.13.18
   H2O + L-alanylglycine <-> L-Alanine + Glycine  (c0bf)
   Genes: fig|6666666.1032887.peg.2852 or fig|6666666.1032887.peg.2639

484. Gly-Try aminopeptidase (rxn12847_c0bf), EC 3.4.11.2
   Gly-Tyr + H2O <-> L-Tyrosine + Glycine  (c0bf)
   Genes: fig|6666666.1032887.peg.2639 or fig|6666666.1032887.peg.2852

485. aminopeptidase (rxn12646_c0bf), EC 3.4.13.18
   Gly-Gln + H2O <-> Glycine + L-Glutamine  (c0bf)
   Genes: fig|6666666.1032887.peg.2852 or fig|6666666.1032887.peg.2639

486. Gly-Cys aminopeptidase (rxn12844_c0bf), EC 3.4.11.2
   Gly-Cys + H2O <-> Glycine + L-Cysteine  (c0bf)
   Genes: fig|6666666.1032887.peg.2639 or fig|6666666.1032887.peg.2852

487. methionyl aminopeptidase (rxn12634_c0bf)
   gly-glu-L + H2O <-> L-Glutamate + Glycine  (c0bf)
   Genes: fig|6666666.1032887.peg.2639 or fig|6666666.1032887.peg.2852

488. 10-Formyltetrahydrofolate:L-glutamate ligase (ADP-forming) (rxn01210_c0bf), EC 6.3.2.12, 6.3.2.17
   10-Formyltetrahydrofolate + ATP + L-Glutamate -> 10-Formyl-THF-L-glutamate + ADP + Phosphate + H+  (c0bf)
   Genes: (fig|6666666.1032887.peg.2711 or fig|6666666.1032887.peg.1982) and (fig|6666666.1032887.peg.2711 or fig|6666666.1032887.peg.1982)

489. methionyl aminopeptidase (rxn12640_c0bf)
   H2O + ala-L-glu-L <-> L-Glutamate + L-Alanine  (c0bf)
   Genes: fig|6666666.1032887.peg.2852 or fig|6666666.1032887.peg.2639

490. 4-Hydroxy-L-glutamate:2-oxoglutarate aminotransferase (rxn02339_c0bf), EC 2.6.1.23
   4-Hydroxy-L-glutamate + 2-Oxoglutarate <-> 4-Hydroxy-2-oxoglutarate + L-Glutamate  (c0bf)
   Genes: fig|6666666.1032887.peg.4031 or fig|6666666.1032887.peg.812

491. ATP:L-glutamate 1-phosphotransferase (rxn00181_c0bf), EC 2.7.2.13
   ATP + L-Glutamate + H+ <-> L-Glutamyl 1-phosphate + ADP  (c0bf)
   Genes: fig|6666666.1032887.peg.3740

492. GramPositiveBiomass auto biomass (bio1bf)
   Protein biosynthesis + 0.261005 L-Glutamine + 0.00793966 K+ + 0.00793966 FAD + 0.216753 L-Serine + 0.307716 L-Valine + 0.00793966 S-Adenosyl-L-methionine + 0.00180606 Isoheptadecanoyllipoteichoic acid (n=24), linked, N-acetyl-D-glucosamine + 0.00180606 Anteisoheptadecanoyllipoteichoic acid (n=24), linked, N-acetyl-D-glucosamine + 0.00180606 Anteisoheptadecanoyllipoteichoic acid (n=24), linked, glucose substituted + 0.00180606 Isoheptadecanoyllipoteichoic acid (n=24), linked, unsubstituted + 41.257 H+ + 0.0819482 L-Histidine + 0.00180606 Bactoprenyl diphosphate + 0.193398 L-Arginine + 0.00793966 Cl- + 0.0261242 CTP + 0.00793966 Mn2+ + 0.00793966 NADP + 0.00793966 Putrescine + 0.00793966 10-Formyltetrahydrofolate + 0.148326 L-Asparagine + 0.00793966 Zn2+ + 0.270429 L-Isoleucine + 0.00793966 Cu2+ + 0.00858713 Isoheptadecanoylcardiolipin (B. subtilis) + 0.0424026 GTP + 0.00793966 NAD + 0.00180606 Isoheptadecanoyllipoteichoic acid (n=24), linked, D-alanine substituted + 0.161028 L-Proline + 0.00180606 Stearoyllipoteichoic acid (n=24), linked, N-acetyl-D-glucosamine + 0.00858713 Diisoheptadecanoylphosphatidylglycerol + 0.34746 L-Leucine + 0.00858713 Anteisoheptadecanoylcardiolipin (B. subtilis) + 0.00858713 Phosphatidylglycerol dioctadecanoyl + 0.0134367 dCTP + 0.00858713 phosphatidylethanolamine dioctadecanoyl + 0.00180606 tcam + 0.323695 L-Lysine + 0.0544956 L-Tryptophan + 0.00180606 Stearoyllipoteichoic acid (n=24), linked, glucose substituted + 0.00793966 GSH + 0.0134367 TTP + 0.00793966 5-Methyltetrahydrofolate + 0.056954 L-Cysteine + 0.00793966 Ubiquinone-8 + 0.00858713 Dianteisoheptadecanoylphosphatidylethanolamine + 0.00793966 Pyridoxal phosphate + 0.00793966 Ca2+ + 0.00858713 Stearoylcardiolipin (B. subtilis) + 0.267561 L-Alanine + 0.00180606 Stearoyllipoteichoic acid (n=24), linked, D-alanine substituted + 0.00180606 glycerol teichoic acid (n=45), linked, unsubstituted + 0.00180606 Anteisoheptadecanoyllipoteichoic acid (n=24), linked, unsubstituted + 0.00793966 CoA + 0.0282247 UTP + 0.00180606 Stearoyllipoteichoic acid (n=24), linked, unsubstituted + 41.2914 ATP + 0.00793966 Fe2+ + 0.00793966 Riboflavin + 0.00858713 Dianteisoheptadecanoylphosphatidylglycerol + 0.00793966 ACP + 0.0134367 dATP + 0.00180606 Isoheptadecanoyllipoteichoic acid (n=24), linked, glucose substituted + 0.186842 L-Threonine + 0.0134367 dGTP + 0.00180606 glycerol teichoic acid (n=45), linked, D-ala substituted + 0.00858713 Diisoheptadecanoylphosphatidylethanolamine + 0.00180606 glycerol teichoic acid (n=45), linked, glucose substituted + 0.00793966 Calomide + 0.00793966 fe3 + DNA replication + 0.00793966 Sulfate + 0.00793966 Co2+ + RNA transcription + 0.00180606 Anteisoheptadecanoyllipoteichoic acid (n=24), linked, D-alanine substituted + 0.00793966 Mg + 0.00180606 Peptidoglycan polymer (n subunits) + 0.00793966 Siroheme + 0.261005 L-Glutamate -> Biomass + 0.00793966 Cobinamide + 41.2491 Phosphate + 41.257 ADP + 0.00722423 Peptidoglycan polymer (n-1 subunits) + 0.184893 PPi + 45.354 H2O + 0.00793966 apo-ACP + 0.00793966 Dimethylbenzimidazole  (c0bf)

493. Teichoic acid (glucose substituted) export (rxn10195_c0bf), EC 3.6.3.40
   Prenol-45n teichoic acid-glucose substituted + Peptidoglycan polymer (n-1 subunits) <-> glycerol teichoic acid (n=45), linked, glucose substituted + H+ + Undecaprenylphosphate  (c0bf)
   Genes: (fig|6666666.1032887.peg.2778 or fig|6666666.1032887.peg.3560) and (fig|6666666.1032887.peg.2779)

494. Teichoic acid (unsubstituted) export (rxn10194_c0bf), EC 3.6.3.40
   Prenol-45n teichoic acid + Peptidoglycan polymer (n-1 subunits) <-> glycerol teichoic acid (n=45), linked, unsubstituted + H+ + Undecaprenylphosphate  (c0bf)
   Genes: (fig|6666666.1032887.peg.2778 or fig|6666666.1032887.peg.3560) and (fig|6666666.1032887.peg.2779)

495. Teichoic acid (D-alanine substituted) export (rxn10196_c0bf), EC 3.6.3.40
   Prenol-45n teichoic acid-alanine substituted + Peptidoglycan polymer (n-1 subunits) <-> glycerol teichoic acid (n=45), linked, D-ala substituted + H+ + Undecaprenylphosphate  (c0bf)
   Genes: (fig|6666666.1032887.peg.2778 or fig|6666666.1032887.peg.3560) and (fig|6666666.1032887.peg.2779)

496. Peptidoglycan subunit synthesis (rxn10199_c0bf)
   Undecaprenyl-diphospho-N-acetylmuramoyl--N-acetylglucosamine-L-ala-D-glu-meso-2-6-diaminopimeloyl-D-ala-D-ala + Peptidoglycan polymer (n-1 subunits) <-> Peptidoglycan polymer (n subunits) + Bactoprenyl diphosphate  (c0bf)
   Genes: fig|6666666.1032887.peg.3945

497. methionyl aminopeptidase (rxn12644_c0bf)
   H2O + ala-L-Thr-L <-> L-Threonine + L-Alanine  (c0bf)
   Genes: fig|6666666.1032887.peg.2639 or fig|6666666.1032887.peg.2852

498. aminopeptidase (rxn12639_c0bf), EC 3.4.13.18
   Ala-Gln + H2O <-> L-Alanine + L-Glutamine  (c0bf)
   Genes: fig|6666666.1032887.peg.2852 or fig|6666666.1032887.peg.2639

499. aminopeptidase (rxn12633_c0bf), EC 3.4.13.18
   H2O + ala-L-asp-L <-> L-Alanine + L-Aspartate  (c0bf)
   Genes: fig|6666666.1032887.peg.2852 or fig|6666666.1032887.peg.2639

500. aminopeptidase (rxn12642_c0bf), EC 3.4.13.18
   Ala-His + H2O <-> L-Alanine + L-Histidine  (c0bf)
   Genes: fig|6666666.1032887.peg.2639 or fig|6666666.1032887.peg.2852

501. L-Histidinol:NAD+ oxidoreductase (rxn00859_c0bf), EC 1.1.1.23
   H2O + 2 NAD + L-Histidinol <-> 2 NADH + 3 H+ + L-Histidine  (c0bf)
   Genes: fig|6666666.1032887.peg.2287

502. Gly-Leu aminopeptidase (rxn12845_c0bf), EC 3.4.11.2
   Gly-Leu + H2O <-> Glycine + L-Leucine  (c0bf)
   Genes: fig|6666666.1032887.peg.2852 or fig|6666666.1032887.peg.2639

503. aminopeptidase (rxn12635_c0bf), EC 3.4.13.18
   H2O + Gly-Met <-> Glycine + L-Methionine  (c0bf)
   Genes: fig|6666666.1032887.peg.2852 or fig|6666666.1032887.peg.2639

504. Glycodeoxycholate amidohydrolase (rxn03094_c0bf), EC 3.5.1.24
   Glycodeoxycholate + H2O <-> Glycine + Deoxycholate  (c0bf)
   Genes: fig|6666666.1032887.peg.2280 or fig|6666666.1032887.peg.3133

505. methionyl aminopeptidase (rxn12645_c0bf)
   H2O + gly-asn-L <-> Glycine + L-Asparagine  (c0bf)
   Genes: fig|6666666.1032887.peg.2852 or fig|6666666.1032887.peg.2639

506. Taurodeoxycholate amidohydrolase (rxn03095_c0bf), EC 3.5.1.24
   Taurodeoxycholate + H2O <-> Deoxycholate + Taurine  (c0bf)
   Genes: fig|6666666.1032887.peg.2280 or fig|6666666.1032887.peg.3133

507. thiazole phosphate synthesis (rxn09310_c0bf)
   ATP + L-Tyrosine + L-Cysteine + 1-deoxy-D-xylulose5-phosphate -> 4-Hydroxy-benzylalcohol + H2O + CO2 + PPi + AMP + L-Alanine + 2 H+ + 4-Methyl-5--2-phosphoethyl-thiazole  (c0bf)
   Genes: (fig|6666666.1032887.peg.3606) and (fig|6666666.1032887.peg.3999) and unknown genes

508. O-Acylcarnitine acylhydrolase (rxn06062_c0bf), EC 3.1.1.28
   O-Acylcarnitine + H2O <-> Carnitine + Carboxylic acid + H+  (c0bf)
   Genes: fig|6666666.1032887.peg.42

509. rxn07056 (rxn07056_c0bf), EC 3.5.1.1, 3.5.1.12, 3.5.1.19
   Amide + H2O <-> NH3 + Carboxylic acid  (c0bf)
   Genes: fig|6666666.1032887.peg.875

510. FACOAL160(ISO) (rxn05250_c0bf), EC 6.2.1.3
   fa6 + ATP + CoA -> AMP + fa6coa + PPi  (c0bf)
   Genes: fig|6666666.1032887.peg.3897 or fig|6666666.1032887.peg.946 or fig|6666666.1032887.peg.417 or fig|6666666.1032887.peg.2932 or fig|6666666.1032887.peg.2685 or fig|6666666.1032887.peg.2211 or fig|6666666.1032887.peg.1864

511. 14-methyl-pentadecanoyl-ACP:[acyl-carrier-protein] transferase (rxn05456_c0bf), EC 2.3.1.0
   14-methyl-pentadecanoyl-ACP + CoA + 2 H+ <-> fa6coa + ACP  (c0bf)
   Genes: fig|6666666.1032887.peg.3208

512. Acyl carrier protein acetyltransferase (rxn05457_c0bf)
   Myristoyl-ACP + CoA <-> Myristoyl-CoA + ACP  (c0bf)
   Genes: fig|6666666.1032887.peg.3208

513. stearyl-ACP:[acyl-carrier-protein] transferase (rxn05459_c0bf), EC 2.3.1.3
   Octodecanoyl-ACP + CoA + H+ <-> strcoa + ACP  (c0bf)
   Genes: fig|6666666.1032887.peg.3208

514. stearoyl-1-acylglycerol-3-phosphate O-acyltransferase (rxn10213_c0bf), EC 2.3.1.51
   1-octadecanoyl-sn-glycerol 3-phosphate + strcoa + H+ -> CoA + 1,2-dioctadecanoyl-sn-glycerol 3-phosphate  (c0bf)
   Genes: unknown gene

515. CDP-diacylglycerol synthetase (n-C18:0) (rxn08311_c0bf), EC 2.7.7.41
   1,2-dioctadecanoyl-sn-glycerol 3-phosphate + CTP <-> CDP-1,2-dioctadecanoylglycerol + PPi + H+  (c0bf)
   Genes: fig|6666666.1032887.peg.3338

516. Phosphatidylserine syntase (n-C18:0) (rxn09210_c0bf), EC 2.7.8.8
   L-Serine + CDP-1,2-dioctadecanoylglycerol -> CMP + 2 H+ + phosphatidylserine dioctadecanoyl  (c0bf)
   Genes: fig|6666666.1032887.peg.670

517. Phosphatidylserine decarboxylase (n-C18:0) (rxn09202_c0bf), EC 4.1.1.65
   phosphatidylserine dioctadecanoyl + 2 H+ <-> phosphatidylethanolamine dioctadecanoyl + CO2  (c0bf)
   Genes: fig|6666666.1032887.peg.669

518. Phosphatidylglycerol synthase (n-C18:0) (rxn09113_c0bf), EC 2.7.8.5
   Glycerol-3-phosphate + CDP-1,2-dioctadecanoylglycerol <-> Phosphatidylglycerophosphate dioctadecanoyl + CMP  (c0bf)
   Genes: fig|6666666.1032887.peg.1294

519. phosphatidylglycerol phosphate phosphatase (n-C18:0) (rxn09106_c0bf), EC 3.1.3.27
   H2O + Phosphatidylglycerophosphate dioctadecanoyl -> Phosphate + H+ + Phosphatidylglycerol dioctadecanoyl  (c0bf)
   Genes: unknown gene

520. stearoyl-cardiolipin synthase (rxn10336_c0bf)
   2 Phosphatidylglycerol dioctadecanoyl -> Stearoylcardiolipin (B. subtilis) + Glycerol  (c0bf)
   Genes: unknown gene

521. diacylglycerol kinase (n-C18:0) (rxn08299_c0bf), EC 2.7.1.107
   1,2-Diacyl-sn-glycerol dioctadecanoyl + ATP <-> ADP + 1,2-dioctadecanoyl-sn-glycerol 3-phosphate  (c0bf)
   Genes: fig|6666666.1032887.peg.1693

522. 13-methyl-tetra-decanoyl-ACP:[acyl-carrier-protein] transferase (rxn05453_c0bf), EC 2.3.1.0
   CoA + 2 H+ + 13-methyl-tetra-decanoyl-ACP <-> fa3coa + ACP  (c0bf)
   Genes: fig|6666666.1032887.peg.3208

523. 2-methylbutanoyl-CoA:[acyl-carrier-protein] transferase (rxn05358_c0bf), EC 2.3.1.0
   2-Methylbutyryl-CoA + ACP <-> 2-methylbutyryl-ACP + CoA + H+  (c0bf)
   Genes: fig|6666666.1032887.peg.3208

524. 4-methyl-3-oxo-hexanoyl-ACP:malonyl-[acyl-carrier-protein] C-acyltransferase (decarboxylating) (rxn05359_c0bf), EC 2.3.1.0
   Malonyl-acyl-carrierprotein- + 2-methylbutyryl-ACP -> 4-methyl-3-oxo-hexanoyl-ACP + CO2 + ACP  (c0bf)
   Genes: (fig|6666666.1032887.peg.3206) and (fig|6666666.1032887.peg.3210)

525. 2-methylpropionyl-CoA:[acyl-carrier-protein] transferase (rxn05408_c0bf), EC 2.3.1.0
   Isobutyryl-CoA + ACP <-> isobutyryl-ACP + CoA + H+  (c0bf)
   Genes: fig|6666666.1032887.peg.3208

526. 2-methylpropionyl-ACP:malonyl-[acyl-carrier-protein] C-acyltransferase (decarboxylating) (rxn05409_c0bf), EC 2.3.1.0
   Malonyl-acyl-carrierprotein- + isobutyryl-ACP -> 4-methyl-3-oxo-pentanoyl-ACP + CO2 + ACP  (c0bf)
   Genes: (fig|6666666.1032887.peg.3210) and (fig|6666666.1032887.peg.3206)

527. 14-methyl-hexa-decanoyl-ACP:[acyl-carrier-protein] transferase (rxn05452_c0bf), EC 2.3.1.0
   14-methyl-hexa-decanoyl-ACP + CoA + 2 H+ <-> fa12coa + ACP  (c0bf)
   Genes: fig|6666666.1032887.peg.3208

528. anteisoheptadecanoyl-1-acylglycerol-3-phosphate O-acyltransferase (rxn10215_c0bf), EC 2.3.1.51
   1-anteisoheptadecanoyl-sn-glycerol 3-phosphate + fa12coa -> H+ + CoA + 1,2-dianteisoheptadecanoyl-sn-glycerol 3-phosphate  (c0bf)
   Genes: unknown gene

529. anteisoheptadecanoyl-Diacylglycerol kinase (rxn10254_c0bf), EC 2.7.1.107
   1,2-Dianteisoheptadecanoyl-sn-glycerol + ATP <-> 1,2-dianteisoheptadecanoyl-sn-glycerol 3-phosphate + ADP  (c0bf)
   Genes: fig|6666666.1032887.peg.1693

530. anteisoheptadecanoyl-phosphatidate cytidylyltransferase (rxn10221_c0bf), EC 2.7.7.41
   CTP + 1,2-dianteisoheptadecanoyl-sn-glycerol 3-phosphate <-> PPi + H+ + CDP-1,2-dianteisoheptadecanoylglycerol  (c0bf)
   Genes: fig|6666666.1032887.peg.3338

531. anteisoheptadecanoyl-CDPdiacylglycerol-serine O-phosphatidyltransferase (rxn10227_c0bf), EC 2.7.8.8
   CDP-1,2-dianteisoheptadecanoylglycerol + L-Serine -> Dianteisoheptadecanoylphosphatidylserine + CMP + 2 H+  (c0bf)
   Genes: fig|6666666.1032887.peg.670

532. anteisoheptadecanoyl-phosphatidylserine decarboxylase (rxn10233_c0bf), EC 4.1.1.65
   2 H+ + Dianteisoheptadecanoylphosphatidylserine <-> Dianteisoheptadecanoylphosphatidylethanolamine + CO2  (c0bf)
   Genes: fig|6666666.1032887.peg.669

533. anteisoheptadecanoyl-CDPdiacylglycerol:sn-glycerol-3-phosphate 3-phosphatidyltransferase (rxn10260_c0bf), EC 2.7.8.5
   Glycerol-3-phosphate + CDP-1,2-dianteisoheptadecanoylglycerol <-> Dianteisoheptadecanoylphosphatidylglycerophosphate + CMP  (c0bf)
   Genes: fig|6666666.1032887.peg.1294

534. anteisoheptadecanoyl-Phosphatidylglycerophosphate phosphohydrolase (rxn10266_c0bf), EC 3.1.3.27
   H2O + Dianteisoheptadecanoylphosphatidylglycerophosphate -> H+ + Dianteisoheptadecanoylphosphatidylglycerol + Phosphate  (c0bf)
   Genes: unknown gene

535. anteisoheptadecanoyl-cardiolipin synthase (rxn10338_c0bf)
   2 Dianteisoheptadecanoylphosphatidylglycerol -> Anteisoheptadecanoylcardiolipin (B. subtilis) + Glycerol  (c0bf)
   Genes: unknown gene

536. anteisoheptadecanoyl-glycerol-3-phosphate O-acyltransferase (rxn10206_c0bf), EC 2.3.1.15
   fa12coa + Glycerol-3-phosphate -> CoA + 1-anteisoheptadecanoyl-sn-glycerol 3-phosphate  (c0bf)
   Genes: unknown gene

537. 12-methyl-tetra-decanoyl-ACP:[acyl-carrier-protein] transferase (rxn05451_c0bf), EC 2.3.1.0
   12-methyl-tetra-decanoyl-ACP + CoA + 2 H+ <-> fa4coa + ACP  (c0bf)
   Genes: fig|6666666.1032887.peg.3208

538. 12-methyl-tridecanoyl-ACP:[acyl-carrier-protein] transferase (rxn05455_c0bf), EC 2.3.1.0
   CoA + 2 H+ + 12-methyl-tridecanoyl-ACP <-> fa1coa + ACP  (c0bf)
   Genes: fig|6666666.1032887.peg.3208

539. 15-methyl-hexa-decanoyl-ACP:[acyl-carrier-protein] transferase (rxn05454_c0bf), EC 2.3.1.0
   15-methyl-hexa-decanoyl-ACP + CoA + 2 H+ <-> fa11coa + ACP  (c0bf)
   Genes: fig|6666666.1032887.peg.3208

540. isoheptadecanoyl-glycerol-3-phosphate O-acyltransferase (rxn10205_c0bf), EC 2.3.1.15
   fa11coa + Glycerol-3-phosphate -> 1-isoheptadecanoyl-sn-glycerol 3-phosphate + CoA  (c0bf)
   Genes: unknown gene

541. isoheptadecanoyl-1-acylglycerol-3-phosphate O-acyltransferase (rxn10214_c0bf), EC 2.3.1.51
   fa11coa + 1-isoheptadecanoyl-sn-glycerol 3-phosphate -> 1,2-diisoheptadecanoyl-sn-glycerol 3-phosphate + CoA + H+  (c0bf)
   Genes: unknown gene

542. isoheptadecanoyl-Diacylglycerol kinase (rxn10253_c0bf), EC 2.7.1.107
   1,2-Diisoheptadecanoyl-sn-glycerol + ATP <-> 1,2-diisoheptadecanoyl-sn-glycerol 3-phosphate + ADP  (c0bf)
   Genes: fig|6666666.1032887.peg.1693

543. isoheptadecanoyl-phosphatidate cytidylyltransferase (rxn10220_c0bf), EC 2.7.7.41
   CTP + 1,2-diisoheptadecanoyl-sn-glycerol 3-phosphate <-> PPi + H+ + CDP-1,2-diisoheptadecanoylglycerol  (c0bf)
   Genes: fig|6666666.1032887.peg.3338

544. isoheptadecanoyl-CDPdiacylglycerol-serine O-phosphatidyltransferase (rxn10226_c0bf), EC 2.7.8.8
   CDP-1,2-diisoheptadecanoylglycerol + L-Serine -> Diisoheptadecanoylphosphatidylserine + CMP + 2 H+  (c0bf)
   Genes: fig|6666666.1032887.peg.670

545. isoheptadecanoyl-phosphatidylserine decarboxylase (rxn10232_c0bf), EC 4.1.1.65
   2 H+ + Diisoheptadecanoylphosphatidylserine <-> Diisoheptadecanoylphosphatidylethanolamine + CO2  (c0bf)
   Genes: fig|6666666.1032887.peg.669

546. isoheptadecanoyl-CDPdiacylglycerol:sn-glycerol-3-phosphate 3-phosphatidyltransferase (rxn10259_c0bf), EC 2.7.8.5
   Glycerol-3-phosphate + CDP-1,2-diisoheptadecanoylglycerol <-> Diisoheptadecanoylphosphatidylglycerophosphate + CMP  (c0bf)
   Genes: fig|6666666.1032887.peg.1294

547. isoheptadecanoyl-Phosphatidylglycerophosphate phosphohydrolase (rxn10265_c0bf), EC 3.1.3.27
   H2O + Diisoheptadecanoylphosphatidylglycerophosphate -> Diisoheptadecanoylphosphatidylglycerol + Phosphate + H+  (c0bf)
   Genes: unknown gene

548. isoheptadecanoyl-cardiolipin synthase (rxn10337_c0bf)
   2 Diisoheptadecanoylphosphatidylglycerol -> Isoheptadecanoylcardiolipin (B. subtilis) + Glycerol  (c0bf)
   Genes: unknown gene

549. 3-methylbutanoyl-CoA:[acyl-carrier-protein] transferase (rxn05383_c0bf), EC 2.3.1.0
   Isovaleryl-CoA + ACP <-> CoA + H+ + isovaleryl-ACP  (c0bf)
   Genes: fig|6666666.1032887.peg.3208

550. 3-methylbutanoyl-ACP:malonyl-[acyl-carrier-protein] C-acyltransferase (decarboxylating) (rxn05384_c0bf), EC 2.3.1.0
   isovaleryl-ACP + Malonyl-acyl-carrierprotein- -> 5-methyl-3-oxo-hexanoyl-ACP + CO2 + ACP  (c0bf)
   Genes: (fig|6666666.1032887.peg.3206) and (fig|6666666.1032887.peg.3210)

551. 5-methyl-3-oxo-hexanoyl-ACP:NADP+ oxidoreductase (rxn05385_c0bf), EC 1.1.1.0
   H+ + 5-methyl-3-oxo-hexanoyl-ACP + NADPH -> NADP + 5-methyl-3-hydroxy-hexanoyl-ACP  (c0bf)
   Genes: unknown gene

552. 5-methyl-3-hydroxy-hexanoyl-ACP hydro-lyase (rxn05386_c0bf), EC 4.2.1.0
   5-methyl-3-hydroxy-hexanoyl-ACP -> 5-methyl-trans-hex-2-enoyl-ACP + H2O  (c0bf)
   Genes: unknown gene

553. 5-methyl-trans-hex-2-enoyl-ACP:NADP+ oxidoreductase (A-specific) (rxn05387_c0bf), EC 1.3.1.0
   NADPH + H+ + 5-methyl-trans-hex-2-enoyl-ACP -> 5-methyl-hexanoyl-ACP + NADP  (c0bf)
   Genes: unknown gene

554. 5-methyl-hexanoyl-ACP:malonyl-[acyl-carrier-protein] C-acyltransferase (decarboxylating) (rxn05388_c0bf), EC 2.3.1.0
   5-methyl-hexanoyl-ACP + Malonyl-acyl-carrierprotein- -> 7-methyl-3-oxo-octanoyl-ACP + CO2 + ACP  (c0bf)
   Genes: (fig|6666666.1032887.peg.3210) and (fig|6666666.1032887.peg.3206)

555. 7-methyl-3-oxo-octanoyl-ACP:NADP+ oxidoreductase (rxn05389_c0bf), EC 1.1.1.0
   H+ + NADPH + 7-methyl-3-oxo-octanoyl-ACP -> 7-methyl-3-hydroxy-octanoyl-ACP + NADP  (c0bf)
   Genes: unknown gene

556. 7-methyl-3-hydroxy-octanoyl-ACP hydro-lyase (rxn05390_c0bf), EC 4.2.1.0
   7-methyl-3-hydroxy-octanoyl-ACP -> 7-methyl-trans-oct-2-enoyl-ACP + H2O  (c0bf)
   Genes: unknown gene

557. 7-methyl-trans-oct-2-enoyl-ACP:NADP+ oxidoreductase (A-specific) (rxn05391_c0bf), EC 1.3.1.0
   7-methyl-trans-oct-2-enoyl-ACP + H+ + NADPH -> NADP + 7-methyl-octanoyl-ACP  (c0bf)
   Genes: unknown gene

558. 7-methyl-octanoyl-ACP:malonyl-[acyl-carrier-protein] C-acyltransferase (decarboxylating) (rxn05392_c0bf), EC 2.3.1.0
   Malonyl-acyl-carrierprotein- + 7-methyl-octanoyl-ACP -> 9-methyl-3-oxo-decanoyl-ACP + CO2 + ACP  (c0bf)
   Genes: (fig|6666666.1032887.peg.3206) and (fig|6666666.1032887.peg.3210)

559. 9-methyl-3-oxo-decanoyl-ACP:NADP+ oxidoreductase (rxn05393_c0bf), EC 1.1.1.0
   9-methyl-3-oxo-decanoyl-ACP + NADPH + H+ -> 9-methyl-3-hydroxy-decanoyl-ACP + NADP  (c0bf)
   Genes: unknown gene

560. 9-methyl-3-hydroxy-decanoyl-ACP hydro-lyase (rxn05394_c0bf), EC 4.2.1.0
   9-methyl-3-hydroxy-decanoyl-ACP -> H2O + 9-methyl-trans-dec-2-enoyl-ACP  (c0bf)
   Genes: unknown gene

561. 9-methyl-trans-dec-2-enoyl-ACP:NAD+ oxidoreductase (A-specific) (rxn05441_c0bf), EC 1.3.1.0
   9-methyl-trans-dec-2-enoyl-ACP + NADH + H+ -> NAD + 9-methyl-decanoyl-ACP  (c0bf)
   Genes: unknown gene

562. 9-methyl-decanoyl-ACP:malonyl-[acyl-carrier-protein] C-acyltransferase (decarboxylating) (rxn05396_c0bf), EC 2.3.1.0
   9-methyl-decanoyl-ACP + Malonyl-acyl-carrierprotein- -> 11-methyl-3-oxo-dodecanoyl-ACP + CO2 + ACP  (c0bf)
   Genes: (fig|6666666.1032887.peg.3206) and (fig|6666666.1032887.peg.3210)

563. 11-methyl-3-oxo-dodecanoyl-ACP:NADP+ oxidoreductase (rxn05397_c0bf), EC 1.1.1.0
   11-methyl-3-oxo-dodecanoyl-ACP + NADPH + H+ -> 11-methyl-3-hydroxy-dodecanoyl-ACP + NADP  (c0bf)
   Genes: unknown gene

564. 11-methyl-3-hydroxy-dodecanoyl-ACP hydro-lyase (rxn05398_c0bf), EC 4.2.1.0
   11-methyl-3-hydroxy-dodecanoyl-ACP -> 11-methyl-trans-dodec-2-enoyl-ACP + H2O  (c0bf)
   Genes: unknown gene

565. 11-methyl-trans-dodec-2-enoyl-ACP:NAD+ oxidoreductase (A-specific) (rxn05442_c0bf), EC 1.3.1.0
   11-methyl-trans-dodec-2-enoyl-ACP + H+ + NADH -> 11-methyl-dodecanoyl-ACP + NAD  (c0bf)
   Genes: unknown gene

566. 11-methyl-dodecanoyl-ACP:malonyl-[acyl-carrier-protein] C-acyltransferase (decarboxylating) (rxn05400_c0bf), EC 2.3.1.0
   11-methyl-dodecanoyl-ACP + Malonyl-acyl-carrierprotein- -> 13-methyl-3-oxo-tetra-decanoyl-ACP + CO2 + ACP  (c0bf)
   Genes: (fig|6666666.1032887.peg.3210) and (fig|6666666.1032887.peg.3206)

567. 13-methyl-3-oxo-tetra-decanoyl-ACP:NADP+ oxidoreductase (rxn05401_c0bf), EC 1.1.1.0
   13-methyl-3-oxo-tetra-decanoyl-ACP + NADPH + H+ -> 13-methyl-3-hydroxy-tetra-decanoyl-ACP + NADP  (c0bf)
   Genes: unknown gene

568. 13-methyl-3-hydroxy-tetra-decanoyl-ACP hydro-lyase (rxn05402_c0bf), EC 4.2.1.0
   13-methyl-3-hydroxy-tetra-decanoyl-ACP -> 13-methyl-trans-tetra-dec-2-enoyl-ACP + H2O  (c0bf)
   Genes: unknown gene

569. 13-methyl-trans-tetra-dec-2-enoyl-ACP:NAD+ oxidoreductase (A-specific) (rxn05443_c0bf), EC 1.3.1.0
   13-methyl-trans-tetra-dec-2-enoyl-ACP + H+ + NADH -> NAD + 13-methyl-tetra-decanoyl-ACP  (c0bf)
   Genes: unknown gene

570. 13-methyl-tetra-decanoyl-ACP:malonyl-[acyl-carrier-protein] C-acyltransferase (decarboxylating) (rxn05404_c0bf), EC 2.3.1.0
   13-methyl-tetra-decanoyl-ACP + Malonyl-acyl-carrierprotein- -> 15-methyl-3-oxo-hexa-decanoyl-ACP + CO2 + ACP  (c0bf)
   Genes: (fig|6666666.1032887.peg.3206) and (fig|6666666.1032887.peg.3210)

571. 15-methyl-3-oxo-hexa-decanoyl-ACP:NADP+ oxidoreductase (rxn05405_c0bf), EC 1.1.1.0
   15-methyl-3-oxo-hexa-decanoyl-ACP + H+ + NADPH -> 15-methyl-3-hydroxy-hexa-decanoyl-ACP + NADP  (c0bf)
   Genes: unknown gene

572. 15-methyl-3-hydroxy-hexa-decanoyl-ACP hydro-lyase (rxn05406_c0bf), EC 4.2.1.0
   15-methyl-3-hydroxy-hexa-decanoyl-ACP -> 15-methyl-trans-hexa-dec-2-enoyl-ACP + H2O  (c0bf)
   Genes: unknown gene

573. 15-methyl-trans-hexa-dec-2-enoyl-ACP:NADP+ oxidoreductase (A-specific) (rxn05407_c0bf), EC 1.3.1.0
   NADPH + 15-methyl-trans-hexa-dec-2-enoyl-ACP + H+ -> NADP + 15-methyl-hexa-decanoyl-ACP  (c0bf)
   Genes: unknown gene

574. 4-methyl-3-oxo-hexanoyl-ACP:NADP+ oxidoreductase (rxn05360_c0bf), EC 1.1.1.0
   4-methyl-3-oxo-hexanoyl-ACP + NADPH + H+ -> 4-methyl-3-hydroxy-hexanoyl-ACP + NADP  (c0bf)
   Genes: unknown gene

575. 4-methyl-3-hydroxy-hexanoyl-ACP hydro-lyase (rxn05361_c0bf), EC 4.2.1.0
   4-methyl-3-hydroxy-hexanoyl-ACP -> 4-methyl-trans-hex-2-enoyl-ACP + H2O  (c0bf)
   Genes: unknown gene

576. 4-methyl-trans-hex-2-enoyl-ACP:NADP+ oxidoreductase (A-specific) (rxn05362_c0bf), EC 1.3.1.0
   NADPH + H+ + 4-methyl-trans-hex-2-enoyl-ACP -> 4-methyl-hexanoyl-ACP + NADP  (c0bf)
   Genes: unknown gene

577. 4-methyl-hexanoyl-ACP:malonyl-[acyl-carrier-protein] C-acyltransferase (decarboxylating) (rxn05363_c0bf), EC 2.3.1.0
   4-methyl-hexanoyl-ACP + Malonyl-acyl-carrierprotein- -> 6-methyl-3-oxo-octanoyl-ACP + CO2 + ACP  (c0bf)
   Genes: (fig|6666666.1032887.peg.3206) and (fig|6666666.1032887.peg.3210)

578. 6-methyl-3-oxo-octanoyl-ACP:NADP+ oxidoreductase (rxn05364_c0bf), EC 1.1.1.0
   NADPH + 6-methyl-3-oxo-octanoyl-ACP + H+ -> 6-methyl-3-hydroxy-octanoyl-ACP + NADP  (c0bf)
   Genes: unknown gene

579. 6-methyl-3-hydroxy-octanoyl-ACP hydro-lyase (rxn05365_c0bf), EC 4.2.1.0
   6-methyl-3-hydroxy-octanoyl-ACP -> 6-methyl-trans-oct-2-enoyl-ACP + H2O  (c0bf)
   Genes: unknown gene

580. 6-methyl-trans-oct-2-enoyl-ACP:NAD+ oxidoreductase (A-specific) (rxn05434_c0bf), EC 1.3.1.0
   6-methyl-trans-oct-2-enoyl-ACP + H+ + NADH -> NAD + 6-methyl-octanoyl-ACP  (c0bf)
   Genes: unknown gene

581. 6-methyl-octanoyl-ACP:malonyl-[acyl-carrier-protein] C-acyltransferase (decarboxylating) (rxn05367_c0bf), EC 2.3.1.0
   6-methyl-octanoyl-ACP + Malonyl-acyl-carrierprotein- -> 8-methyl-3-oxo-decanoyl-ACP + CO2 + ACP  (c0bf)
   Genes: (fig|6666666.1032887.peg.3210) and (fig|6666666.1032887.peg.3206)

582. 8-methyl-3-oxo-decanoyl-ACP:NADP+ oxidoreductase (rxn05368_c0bf), EC 1.1.1.0
   8-methyl-3-oxo-decanoyl-ACP + H+ + NADPH -> 8-methyl-3-hydroxy-decanoyl-ACP + NADP  (c0bf)
   Genes: unknown gene

583. 8-methyl-3-hydroxy-decanoyl-ACP hydro-lyase (rxn05369_c0bf), EC 4.2.1.0
   8-methyl-3-hydroxy-decanoyl-ACP -> 8-methyl-trans-dec-2-enoyl-ACP + H2O  (c0bf)
   Genes: unknown gene

584. 8-methyl-trans-dec-2-enoyl-ACP:NAD+ oxidoreductase (A-specific) (rxn05435_c0bf), EC 1.3.1.0
   8-methyl-trans-dec-2-enoyl-ACP + H+ + NADH -> NAD + 8-methyl-decanoyl-ACP  (c0bf)
   Genes: unknown gene

585. 8-methyl-decanoyl-ACP:malonyl-[acyl-carrier-protein] C-acyltransferase (decarboxylating) (rxn05371_c0bf), EC 2.3.1.0
   8-methyl-decanoyl-ACP + Malonyl-acyl-carrierprotein- -> 10-methyl-3-oxo-dodecanoyl-ACP + CO2 + ACP  (c0bf)
   Genes: (fig|6666666.1032887.peg.3206) and (fig|6666666.1032887.peg.3210)

586. 10-methyl-3-oxo-dodecanoyl-ACP:NADP+ oxidoreductase (rxn05372_c0bf), EC 1.1.1.0
   H+ + 10-methyl-3-oxo-dodecanoyl-ACP + NADPH -> 10-methyl-3-hydroxy-dodecanoyl-ACP + NADP  (c0bf)
   Genes: unknown gene

587. 10-methyl-3-hydroxy-dodecanoyl-ACP hydro-lyase (rxn05373_c0bf), EC 4.2.1.0
   10-methyl-3-hydroxy-dodecanoyl-ACP -> H2O + 10-methyl-trans-dodec-2-enoyl-ACP  (c0bf)
   Genes: unknown gene

588. 10-methyl-trans-dodec-2-enoyl-ACP:NADP+ oxidoreductase (A-specific) (rxn05374_c0bf), EC 1.3.1.0
   10-methyl-trans-dodec-2-enoyl-ACP + NADPH + H+ -> NADP + 10-methyl-dodecanoyl-ACP  (c0bf)
   Genes: unknown gene

589. 10-methyl-dodecanoyl-ACP:malonyl-[acyl-carrier-protein] C-acyltransferase (decarboxylating) (rxn05375_c0bf), EC 2.3.1.0
   10-methyl-dodecanoyl-ACP + Malonyl-acyl-carrierprotein- -> 12-methyl-3-oxo-tetra-decanoyl-ACP + CO2 + ACP  (c0bf)
   Genes: (fig|6666666.1032887.peg.3206) and (fig|6666666.1032887.peg.3210)

590. 12-methyl-3-oxo-tetra-decanoyl-ACP:NADP+ oxidoreductase (rxn05376_c0bf), EC 1.1.1.0
   H+ + 12-methyl-3-oxo-tetra-decanoyl-ACP + NADPH -> 12-methyl-3-hydroxy-tetra-decanoyl-ACP + NADP  (c0bf)
   Genes: unknown gene

591. 12-methyl-3-hydroxy-tetra-decanoyl-ACP hydro-lyase (rxn05377_c0bf), EC 4.2.1.0
   12-methyl-3-hydroxy-tetra-decanoyl-ACP -> H2O + 12-methyl-trans-tetra-dec-2-enoyl-ACP  (c0bf)
   Genes: unknown gene